One subsystem of Path2Models BMID000000141595, a genome-scale metabolic model of Nitratifractor salsuginis (strain DSM 16511 / JCM 12458 / E9I37-1): 4 reactions and 2 genes.
The model assigns no subsystems; reactions are grouped by the KEGG pathway of their KEGG reaction, so a group may be only a fragment of its pathway. Arrows are two-way because the pipeline did not curate directions.

1. protein N6-(octanoyl)lysine:sulfur sulfurtransferase, EC 2.8.1.8
   2 5'-deoxyadenosine + 2 L-methionine zwitterion + a [lipoyl-carrier protein] N6-lipoyl-L-lysine <-> 2 S-adenosyl-L-methionine + Protein N6-(octanoyl)lysine + 2 a sulfur acceptor  (intracellular)
   Genes: Nitsa_1004
   KEGG R07767

2. octanoyl-[acp]:protein N6-octanoyltransferase, EC 2.3.1.181
   apoprotein + octanoyl-[acyl-carrier protein] <-> Protein N6-(octanoyl)lysine + holo-[acyl-carrier protein]  (intracellular)
   Genes: Nitsa_1003
   KEGG R07766

3. lipoyl-[acp]:protein N6-lipoyltransferase, EC 2.3.1.181
   holo-[acyl-carrier protein] + a [lipoyl-carrier protein] N6-lipoyl-L-lysine <-> Lipoyl-[acp] + apoprotein  (intracellular)
   Genes: Nitsa_1003
   KEGG R07769

4. octanoyl-[acp]:sulfur sulfurtransferase, EC 2.8.1.8
   2 5'-deoxyadenosine + 2 L-methionine zwitterion + Lipoyl-[acp] <-> 2 S-adenosyl-L-methionine + 2 a sulfur acceptor + octanoyl-[acyl-carrier protein]  (intracellular)
   Genes: Nitsa_1004
   KEGG R07768

Genes: Nitsa_1004, Nitsa_1003

Subsystem: Lipoic acid metabolism